Reactions with no subsystem in an organism or community that the file does not name (part 1 of 2)
Subsystem of Rpom_0 (C-CoMP-STC/rpom-fba), a genome-scale metabolic model of an organism or community that the file does not name. It holds 281 reactions and 181 genes.

1. 4-(phosphohydroxy)-L-threonine dehydrogenase
   4-phosphooxy-L-threonine + NAD+ <=> (2S)-2-amino-3-oxo-4-phosphonooxybutanoate + NADH + H+  (cytosol)
   Genes: x(1126) or x(1125)

2. 3-(indol-3-yl)pyruvate synthase (ferredoxin), EC 1.2.7.8
   CoA + (indol-3-yl)pyruvate + 2 an oxidized ferredoxin [iron-sulfur] cluster <=> CO2 + H+ + 2 a reduced ferredoxin [iron-sulfur] cluster + S-2-(indol-3 yl)acetyl-CoA  (cytosol)
   Genes: x(251) or x(250) or x(249)

3. 1.4.1.21-RXN-L-ASPARTATE/NAD/WATER//OXALACETIC_ACID/AMMONIUM/NADH/PROTON.60.
   L-aspartate + NAD+ + H2O <=> ammonium + NADH + oxaloacetate + H+  (cytosol)
   Genes: x(619)

4. 1.4.1.21-RXN-L-ASPARTATE/NADP/WATER//OXALACETIC_ACID/AMMONIUM/NADPH/PROTON.62.
   L-aspartate + NADP+ + H2O <=> ammonium + NADPH + oxaloacetate + H+  (cytosol)
   Genes: x(619)

5. (2S)-2-{[1-(R)-carboxyethyl]amino}pentanoate dehydrogenase (NAD+,, EC 1.5.1.28
   (2S)-2-{[1-(R)-carboxyethyl]amino}pentanoate + NAD+ + H2O <=> L-norvaline + NADH + H+ + pyruvate  (cytosol)
   Genes: x(441)

6. 1.6.99.5-RXN-NADH/UBIQUINONE-10/PROTON//NAD/CPD-9958.40.
   NADH + H+ + ubiquinone-10 => ubiquinol-10 + NAD+  (cytosol)
   Genes: x(798) or x(797) or x(796)

7. 1.6.99.5-RXN-NADH/UBIQUINONE-6/PROTON//NAD/UBIQUINOL-30.43.
   NADH + H+ + ubiquinone-6 => NAD+ + ubiquinol-6  (cytosol)
   Genes: x(798) or x(797) or x(796)

8. 1.6.99.5-RXN-NADH/UBIQUINONE-9/PROTON//NAD/CPD-9957.39.
   NADH + H+ + ubiquinone-9 => ubiquinol-9 + NAD+  (cytosol)
   Genes: x(798) or x(797) or x(796)

9. 4,8,12-Trimethyltridecanoyl-CoA:propanoyl-CoA, EC 2.3.1.176
   4,8,12-trimethyltridecanoyl-CoA + propanoyl-CoA <=> 3-oxopristanoyl-CoA + CoA  (cytosol)
   Genes: x(769) or x(768)

10. 2.7.1.156-RXN-ITP/ADENOSYLCOBINAMIDE//ADENOSYLCOBINAMIDE-P/IDP/PROTON.56.
   adenosylcobinamide + ITP => adenosyl-cobinamide phosphate + IDP + H+  (cytosol)
   Genes: x(1127)

11. RIBONUCLEOSIDE-DIP-REDUCTI-RXN-CPD0-2231/Ox-Thioredoxin/WATER//IDP/Red-Thioredoxin.52.
   IDP + a reduced thioredoxin => dIDP + an oxidized thioredoxin + H2O  (cytosol)
   Genes: x(1035) or x(1036)

12. phosphoenolpyruvate sugar phosphotransferase enzyme I, EC 2.7.3.9
   an [HPr]-L-histidine + phosphoenolpyruvate => an [HPr protein]-Npi-phospho-L-histidine + pyruvate  (cytosol)
   Genes: x(574)

13. 1-Carboxyvinyl carboxyphosphonate phosphorylmutase (decarboxylating), EC 2.7.8.23
   1-carboxyvinyl carboxyphosphonate + H+ <=> 3-(hydroxyphosphinoyl)pyruvate + CO2  (cytosol)
   Genes: x(669)

14. 3.5.5.7-RXN-2-HYDROXY-2-METHYLPROPANENITRILE/WATER//CPD-335/AMMONIUM.57.
   2-hydroxy-2-methylpropanenitrile + 2 H2O <=> ammonium + (R)-3-hydroxybutanoate  (cytosol)
   Genes: x(523)

15. Adenosine 3',5'-bisphosphate 3'(2')-phosphohydrolase, EC 3.1.3.7
   adenosine 3',5'-bisphosphate + H2O => AMP + phosphate  (cytosol)
   Genes: x(930) or x(929)

16. 2,3-diaminopropanoate ammonia-lyase, EC 4.3.1.15
   2,3-diaminopropanoate + H2O => 2 ammonium + pyruvate  (cytosol)
   Genes: x(26)

17. ACYLCOASYN-RXN-POLYMER-INST-CPD66-39-C0-H0/CO-A/ATP//POLYMER-INST-Saturated-Fatty-Acyl-CoA-C0-H0/PPI/AMP.90.
   ATP + CoA + POLYMER-INST-CPD66-39-C0-H0 => AMP + POLYMER-INST-Saturated-Fatty-Acyl-CoA-C0-H0 + diphosphate  (cytosol)
   Genes: x(1016) or x(1017) or x(1018) or x(1019) or x(1020) or x(1181) or x(1021)

18. ACYLCOADEHYDROG-RXN-POLYMER-INST-Saturated-Fatty-Acyl-CoA-C0-H0/ETF-Oxidized/PROTON//CROTONYL-COA/ETF-Reduced.90.
   an oxidized electron-transfer flavoprotein + POLYMER-INST-Saturated-Fatty-Acyl-CoA-C0-H0 + H+ => crotonyl-CoA + a reduced electron-transfer flavoprotein  (cytosol)
   Genes: x(1163) or x(1162) or x(1161) or x(1160) or x(1159) or x(1158) or x(1157) or x(1156) or x(1155) or x(1154) or x(1153) or x(1152) or x(1151) or x(1150) or x(1149) or x(1148) or x(1147) or x(1146)

19. glutaryl coenzyme A dehydrogenase, EC 1.3.8.6
   an oxidized electron-transfer flavoprotein + glutaryl-CoA + 2 H+ <=> CO2 + crotonyl-CoA + a reduced electron-transfer flavoprotein  (cytosol)
   Genes: x(934)

20. 1.5.5.1-RXN-ETF-Reduced/UBIQUINONE-10//ETF-Oxidized/CPD-9958/PROTON.56.
   a reduced electron-transfer flavoprotein + ubiquinone-10 <=> ubiquinol-10 + an oxidized electron-transfer flavoprotein + H+  (cytosol)
   Genes: x(582)

21. 1.5.5.1-RXN-ETF-Reduced/UBIQUINONE-6//ETF-Oxidized/UBIQUINOL-30/PROTON.59.
   a reduced electron-transfer flavoprotein + ubiquinone-6 <=> an oxidized electron-transfer flavoprotein + H+ + ubiquinol-6  (cytosol)
   Genes: x(582)

22. 1.5.5.1-RXN-ETF-Reduced/UBIQUINONE-9//ETF-Oxidized/CPD-9957/PROTON.55.
   a reduced electron-transfer flavoprotein + ubiquinone-9 <=> ubiquinol-9 + an oxidized electron-transfer flavoprotein + H+  (cytosol)
   Genes: x(582)

23. ACYLCOADEHYDROG-RXN-POLYMER-INST-Saturated-Fatty-Acyl-CoA-C16-H32/ETF-Oxidized/PROTON//CPD-14928/ETF-Reduced.89.
   an oxidized electron-transfer flavoprotein + POLYMER-INST-Saturated-Fatty-Acyl-CoA-C16-H32 + H+ => phytenoyl-CoA + a reduced electron-transfer flavoprotein  (cytosol)
   Genes: x(1163) or x(1162) or x(1161) or x(1160) or x(1159) or x(1158) or x(1157) or x(1156) or x(1155) or x(1154) or x(1153) or x(1152) or x(1151) or x(1150) or x(1149) or x(1148) or x(1147) or x(1146)

24. ENOYL-COA-HYDRAT-RXN-POLYMER-INST-L-3-HYDROXYACYL-COA-C16-H32//CPD-14928/WATER.58.
   phytenoyl-CoA + H2O => POLYMER-INST-L-3-HYDROXYACYL-COA-C16-H32  (cytosol)
   Genes: x(1045) or x(1044) or x(1043) or x(1060) or x(1042) or x(1041) or x(1040) or x(1039) or x(1038) or x(1037)

25. OHACYL-COA-DEHYDROG-RXN-POLYMER-INST-L-3-HYDROXYACYL-COA-C16-H32/NAD//POLYMER-INST-3-KETOACYL-COA-C16-H32/NADH/PROTON.94.
   NAD+ + POLYMER-INST-L-3-HYDROXYACYL-COA-C16-H32 => NADH + POLYMER-INST-3-KETOACYL-COA-C16-H32 + H+  (cytosol)
   Genes: x(1050) or x(1051)

26. KETOACYLCOATHIOL-RXN-STEAROYL-COA/ACETYL-COA//POLYMER-INST-3-KETOACYL-COA-C16-H32/CO-A.66.
   CoA + POLYMER-INST-3-KETOACYL-COA-C16-H32 => acetyl-CoA + stearoyl-CoA  (cytosol)
   Genes: x(721)

27. Acetyl-CoA:chloramphenicol O3-acetyltransferase, EC 2.3.1.28
   acetyl-CoA + chloramphenicol <=> chloramphenicol 3-acetate + CoA  (cytosol)
   Genes: x(810)

28. RXN0-6948, EC 2.3.1.1
   acetyl-CoA + L-methionine => CoA + N-acetyl-L-methionine + H+  (cytosol)
   Genes: x(542)

29. ACYLCOADEHYDROG-RXN-STEAROYL-COA/ETF-Oxidized/PROTON//POLYMER-INST-TRANS-D2-ENOYL-COA-C14-H28/ETF-Reduced.86.
   an oxidized electron-transfer flavoprotein + H+ + stearoyl-CoA => a reduced electron-transfer flavoprotein + POLYMER-INST-TRANS-D2-ENOYL-COA-C14-H28  (cytosol)
   Genes: x(1163) or x(1162) or x(1161) or x(1160) or x(1159) or x(1158) or x(1157) or x(1156) or x(1155) or x(1154) or x(1153) or x(1152) or x(1151) or x(1150) or x(1149) or x(1148) or x(1147) or x(1146)

30. LONG-CHAIN-ACYL-COA-DEHYDROGENASE-RXN-PALMITYL-COA/ETF-Oxidized/PROTON//CPD0-2117/ETF-Reduced.56.
   an oxidized electron-transfer flavoprotein + palmitoyl-CoA + H+ <=> (2E)-hexadecenoyl-CoA + a reduced electron-transfer flavoprotein  (cytosol)
   Genes: x(1146) or x(1147) or x(1148) or x(1149) or x(1150) or x(1151) or x(1152) or x(1153) or x(1154) or x(1155) or x(1156) or x(1157) or x(1158) or x(1159) or x(1160) or x(1161) or x(1162) or x(1163)

31. ENOYL-COA-DELTA-ISOM-RXN-POLYMER-INST-CIS-DELTA3-ENOYL-COA-C12-H24//CPD0-2117.53.
   POLYMER-INST-CIS-DELTA3-ENOYL-COA-C12-H24 <=> (2E)-hexadecenoyl-CoA  (cytosol)
   Genes: x(1060)

32. ENOYL-COA-HYDRAT-RXN-POLYMER-INST-L-3-HYDROXYACYL-COA-C12-H24//CPD0-2117/WATER.58.
   (2E)-hexadecenoyl-CoA + H2O => POLYMER-INST-L-3-HYDROXYACYL-COA-C12-H24  (cytosol)
   Genes: x(1045) or x(1044) or x(1043) or x(1060) or x(1042) or x(1041) or x(1040) or x(1039) or x(1038) or x(1037)

33. OHBUTYRYL-COA-EPIM-RXN-POLYMER-INST-D-3-HYDROXYACYL-COA-C12-H24//POLYMER-INST-L-3-HYDROXYACYL-COA-C12-H24.83.
   POLYMER-INST-D-3-HYDROXYACYL-COA-C12-H24 <=> POLYMER-INST-L-3-HYDROXYACYL-COA-C12-H24  (cytosol)
   Genes: x(1194)

34. lauroyl-CoA dehydrogenase, EC 1.3.8.7
   an oxidized electron-transfer flavoprotein + lauroyl-CoA + H+ <=> (2E)-dodec-2-enoyl-CoA + a reduced electron-transfer flavoprotein  (cytosol)
   Genes: x(1146) or x(1147) or x(1148) or x(1149) or x(1150) or x(1151) or x(1152) or x(1153) or x(1154) or x(1155) or x(1156) or x(1157) or x(1158) or x(1159) or x(1160) or x(1161) or x(1162) or x(1163)

35. ENOYL-COA-HYDRAT-RXN-POLYMER-INST-L-3-HYDROXYACYL-COA-C8-H16//CPD-7222/WATER.56.
   (2E)-dodec-2-enoyl-CoA + H2O => POLYMER-INST-L-3-HYDROXYACYL-COA-C8-H16  (cytosol)
   Genes: x(1045) or x(1044) or x(1043) or x(1060) or x(1042) or x(1041) or x(1040) or x(1039) or x(1038) or x(1037)

36. OHACYL-COA-DEHYDROG-RXN-POLYMER-INST-L-3-HYDROXYACYL-COA-C8-H16/NAD//POLYMER-INST-3-KETOACYL-COA-C8-H16/NADH/PROTON.92.
   NAD+ + POLYMER-INST-L-3-HYDROXYACYL-COA-C8-H16 => NADH + POLYMER-INST-3-KETOACYL-COA-C8-H16 + H+  (cytosol)
   Genes: x(1050) or x(1051)

37. KETOACYLCOATHIOL-RXN-CPD-10267/ACETYL-COA//POLYMER-INST-3-KETOACYL-COA-C8-H16/CO-A.62.
   CoA + POLYMER-INST-3-KETOACYL-COA-C8-H16 => acetyl-CoA + decanoyl-CoA  (cytosol)
   Genes: x(721)

38. OHBUTYRYL-COA-EPIM-RXN-POLYMER-INST-D-3-HYDROXYACYL-COA-C8-H16//POLYMER-INST-L-3-HYDROXYACYL-COA-C8-H16.81.
   POLYMER-INST-D-3-HYDROXYACYL-COA-C8-H16 <=> POLYMER-INST-L-3-HYDROXYACYL-COA-C8-H16  (cytosol)
   Genes: x(1194)

39. RXN-16557-CPD-16001/ETF-Oxidized/PROTON//CPD-17813/ETF-Reduced.53.
   (11Z)-hexadecenoyl-CoA + an oxidized electron-transfer flavoprotein + H+ <=> (2E,11Z)-hexadec-2,11-dienoyl-CoA + a reduced electron-transfer flavoprotein  (cytosol)

40. RXN66-550-ETF-Reduced/UBIQUINONE-8//ETF-Oxidized/CPD-9956/PROTON.55.
   a reduced electron-transfer flavoprotein + ubiquinone-8 => ubiquinol-8 + an oxidized electron-transfer flavoprotein + H+  (cytosol)

41. RXN-17784, EC 1.3.8.-
   cis-vaccenoyl-CoA + an oxidized electron-transfer flavoprotein + H+ => (2E,11Z)-octadecenoyl-CoA + a reduced electron-transfer flavoprotein  (cytosol)
   Genes: x(1163) or x(1162) or x(1161) or x(1160) or x(1159) or x(1158) or x(1157) or x(1156) or x(1155) or x(1154) or x(1153) or x(1152) or x(1151) or x(1150) or x(1149) or x(1148) or x(1147) or x(1146)

42. RXN-17785, EC 4.2.1.17
   (2E,11Z)-octadecenoyl-CoA + H2O => (S)-3-hydroxy-(11Z)-octadecenoyl-CoA  (cytosol)
   Genes: x(1045) or x(1044) or x(1043) or x(1060) or x(1042) or x(1041) or x(1040) or x(1039) or x(1038) or x(1037)

43. RXN-17786, EC 1.1.1.35
   (S)-3-hydroxy-(11Z)-octadecenoyl-CoA + NAD+ => 3-oxo-(11Z)-octadecenoyl-CoA + NADH + H+  (cytosol)
   Genes: x(1050) or x(1051)

44. RXN-17788, EC 1.3.8.-
   palmitoleoyl-CoA + an oxidized electron-transfer flavoprotein + H+ => (2E,9Z)-hexadecenoyl-CoA + a reduced electron-transfer flavoprotein  (cytosol)
   Genes: x(1163) or x(1162) or x(1161) or x(1160) or x(1159) or x(1158) or x(1157) or x(1156) or x(1155) or x(1154) or x(1153) or x(1152) or x(1151) or x(1150) or x(1149) or x(1148) or x(1147) or x(1146)

45. RXN-17789, EC 4.2.1.17
   (2E,9Z)-hexadecenoyl-CoA + H2O => (S)-3-hydroxy-(9Z)-hexadecenoyl-CoA  (cytosol)
   Genes: x(1045) or x(1044) or x(1043) or x(1060) or x(1042) or x(1041) or x(1040) or x(1039) or x(1038) or x(1037)

46. RXN-17790, EC 1.1.1.35
   (S)-3-hydroxy-(9Z)-hexadecenoyl-CoA + NAD+ => 3-oxo-(9Z)-hexadecenoyl-CoA + NADH + H+  (cytosol)
   Genes: x(1050) or x(1051)

47. RXN-17792, EC 1.3.8.-
   (7Z)-tetradecenoyl-CoA + an oxidized electron-transfer flavoprotein + H+ => (2E,7Z)-tetradecenoyl-CoA + a reduced electron-transfer flavoprotein  (cytosol)
   Genes: x(1163) or x(1162) or x(1161) or x(1160) or x(1159) or x(1158) or x(1157) or x(1156) or x(1155) or x(1154) or x(1153) or x(1152) or x(1151) or x(1150) or x(1149) or x(1148) or x(1147) or x(1146)

48. RXN-17793, EC 4.2.1.17
   (2E,7Z)-tetradecenoyl-CoA + H2O => (S)-3-hydroxy-(7Z)-tetradecenoyl-CoA  (cytosol)
   Genes: x(1037) or x(1038) or x(1039) or x(1040) or x(1041) or x(1042) or x(1060) or x(1043) or x(1044) or x(1045)

49. RXN-17794, EC 1.1.1.35
   (S)-3-hydroxy-(7Z)-tetradecenoyl-CoA + NAD+ => 3-oxo-(7Z)-tetradecenoyl-CoA + NADH + H+  (cytosol)
   Genes: x(1050) or x(1051)

50. RXN-17796, EC 1.3.8.-
   (5Z)-dodecenoyl-CoA + an oxidized electron-transfer flavoprotein + H+ => (2E,5Z)-dodecenoyl-CoA + a reduced electron-transfer flavoprotein  (cytosol)
   Genes: x(1163) or x(1162) or x(1161) or x(1160) or x(1159) or x(1158) or x(1157) or x(1156) or x(1155) or x(1154) or x(1153) or x(1152) or x(1151) or x(1150) or x(1149) or x(1148) or x(1147) or x(1146)

51. RXN-17797, EC 4.2.1.17
   (2E,5Z)-dodecenoyl-CoA + H2O => (S)-3-hydroxy-(5Z)-dodecenoyl-CoA  (cytosol)
   Genes: x(1037) or x(1038) or x(1039) or x(1040) or x(1041) or x(1042) or x(1060) or x(1043) or x(1044) or x(1045)

52. RXN-17798, EC 1.1.1.35
   (S)-3-hydroxy-(5Z)-dodecenoyl-CoA + NAD+ => 3-oxo-(5Z)-dodecenoyl-CoA + NADH + H+  (cytosol)
   Genes: x(1050) or x(1051)

53. ENOYL-COA-HYDRAT-RXN-POLYMER-INST-L-3-HYDROXYACYL-COA-C14-H28//POLYMER-INST-TRANS-D2-ENOYL-COA-C14-H28/WATER.88.
   POLYMER-INST-TRANS-D2-ENOYL-COA-C14-H28 + H2O => POLYMER-INST-L-3-HYDROXYACYL-COA-C14-H28  (cytosol)
   Genes: x(1045) or x(1044) or x(1043) or x(1060) or x(1042) or x(1041) or x(1040) or x(1039) or x(1038) or x(1037)

54. OHACYL-COA-DEHYDROG-RXN-POLYMER-INST-L-3-HYDROXYACYL-COA-C14-H28/NAD//CPD-10260/NADH/PROTON.68.
   NAD+ + POLYMER-INST-L-3-HYDROXYACYL-COA-C14-H28 => 3-oxooctadecanoyl-CoA + NADH + H+  (cytosol)
   Genes: x(1050) or x(1051)

55. KETOACYLCOATHIOL-RXN-PALMITYL-COA/ACETYL-COA//CPD-10260/CO-A.40.
   CoA + 3-oxooctadecanoyl-CoA => acetyl-CoA + palmitoyl-CoA  (cytosol)
   Genes: x(721)

56. RXN-1381-PALMITYL-COA/GLYCEROL-3P//1-PALMITOYLGLYCEROL-3-PHOSPHATE/CO-A.63.
   sn-glycerol 3-phosphate + palmitoyl-CoA => 1-palmitoyl-sn-glycerol 3-phosphate + CoA  (cytosol)
   Genes: x(1062) or x(1063)

57. RXN-16032-PALMITYL-COA/1-PALMITOYLGLYCEROL-3-PHOSPHATE//CPD0-1422/CO-A.61.
   1-palmitoyl-sn-glycerol 3-phosphate + palmitoyl-CoA <=> CoA + dipalmitoyl phosphatidate  (cytosol)
   Genes: x(1145) or x(1144) or x(1143)

58. CDPDIGLYSYN-RXN-2
   dipalmitoyl phosphatidate + CTP + H+ => diphosphate + CDP-1,2-dihexadecanoylglycerol  (cytosol)

59. PHOSPHASERSYN-RXN-2
   L-serine + CDP-1,2-dihexadecanoylglycerol => CMP + 1,2-dipalmitoyl-phosphatidylserine + H+  (cytosol)

60. PHOSPHASERDECARB-RXN-2
   1,2-dipalmitoyl-phosphatidylserine + H+ => CO2 + 1,2-dipalmitoyl-phosphatidyl-ethanolamine  (cytosol)

61. BiomassRxn
   0.00016229 an N10-formyldihydrofolate [cytosol] + 0.00016229 a 5-methyltetrahydrofolate [cytosol] + 0.00845926 ammonium [cytosol] + 0.298258 L-arginine [cytosol] + 0.313593 L-asparagine [cytosol] + 0.0380475 ATP [cytosol] + 0.00338371 Ca2+ [cytosol] + 0.00016229 chorismate [cytosol] + 0.00338371 chloride [cytosol] + 0.0022558 Co2+ [cytosol] + 0.000418708 CoA [cytosol] + 0.00372751 1,2-dipalmitoyl-phosphatidyl-ethanolamine [cytosol] + 0.00693911 1,2-dipalmitoyl-phosphatidyl-ethanolamine [periplasm] + 0.00439678 1,2-dipalmitoleoyl-sn-glycero-3-phosphoethanolamine zwitterion [cytosol] + 0.00817541 1,2-dipalmitoleoyl-sn-glycero-3-phosphoethanolamine zwitterion [periplasm] + 0.0022558 Molybdate [cytosol] + 0.00016229 ubiquinol-8 [cytosol] + 0.00232594 Two disacharide linked murein units, pentapeptide crosslinked tetrapeptide (A2pm->D-ala) (middle of chain) [periplasm] + 0.0300941 CTP [cytosol] + 0.0022558 Cu2+ [cytosol] + 0.0691112 L-cysteine [cytosol] + 0.0053352 dATP [cytosol] + 0.00419646 dCTP [cytosol] + 0.00419646 dGTP [cytosol] + 0.00016229 enterobactin [cytosol] + 0.00016229 FAD [cytosol] + 0.00507556 Fe2+ [cytosol] + 0.00507556 fe3 [cytosol] + 0.491827 L-glutamine [cytosol] + 0.635642 L-glutamate [cytosol] + 0.480642 glycine [cytosol] + 0.0426874 GTP [cytosol] + 0.152202 L-histidine [cytosol] + 0.451789 L-isoleucine [cytosol] + 0.126889 K+ [cytosol] + 0.00325466 alpha-Kdo-(2->4)-alpha-Kdo-(2->6)-lipid IVA [periplasm] + 0.590375 L-alanine [cytosol] + 0.404592 L-aspartate [cytosol] + 0.721965 L-leucine [cytosol] + 0.38219 L-lysine [cytosol] + 0.00016229 a 5,10-methylenetetrahydrofolate [cytosol] + 0.189477 L-methionine [cytosol] + 0.00563951 Mg2+ [cytosol] + 0.0022558 Mn2+ [cytosol] + 0.00032458 NADP+ [cytosol] + 0.00133078 NAD+ [cytosol] + 0.299258 L-phenylalanine [cytosol] + 0.00016229 protoheme [cytosol] + 0.270111 L-proline [cytosol] + 0.00016229 pyridoxal 5'-phosphate [cytosol] + 0.00281975 phosphate [cytosol] + 0.00016229 riboflavin [cytosol] + 0.00016229 S-adenosyl-L-methionine [cytosol] + 0.503227 L-serine [cytosol] + 0.00281975 sulfate [cytosol] + 0.00016229 a tetrahydrofolate [cytosol] + 0.00016229 thiamine diphosphate [cytosol] + 0.398525 L-threonine [cytosol] + 0.0869592 L-tryptophan [cytosol] + 0.0053352 dTTP [cytosol] + 0.217523 L-tyrosine [cytosol] + 4.02232e-05 di-trans,octa-cis-undecaprenyl diphosphate [cytosol] + 0.0307258 UTP [cytosol] + 0.508864 L-valine [cytosol] + 0.0022558 Zn2+ [cytosol] + 0.841653 PHB monomer ((3R)-3-hydroxybutanoyl) [cytosol] => 0.160618 diphosphate [cytosol] + 7.12398 H2O [cytosol] Closed in the default model.

62. RXN-17008, EC 2.3.1.51
   1-palmitoyl-sn-glycerol 3-phosphate + palmitoleoyl-CoA => CoA + 1-palmitoyl-2-palmitoleoyl-sn-glycerol 3-phosphate  (cytosol)
   Genes: x(1145) or x(1144) or x(1143)

63. RXN-17010, EC 2.3.1.51
   1-palmitoyl-sn-glycerol 3-phosphate + cis-vaccenoyl-CoA => CoA + 1-palmitoyl-2-cis-vaccenoyl phosphatidate  (cytosol)
   Genes: x(1145) or x(1144) or x(1143)

64. RXN-17012, EC 2.3.1.51
   1-palmitoyl-sn-glycerol 3-phosphate + a palmitoleoyl-[acp] => a soluble [acyl-carrier protein] + 1-palmitoyl-2-palmitoleoyl-sn-glycerol 3-phosphate  (cytosol)
   Genes: x(1145) or x(1144) or x(1143)

65. Acyl-homoserine-lactone synthase, EC 2.3.1.184
   a 3-oxooctanoyl-[acp] + S-adenosyl-L-methionine <=> S-methyl-5'-thioadenosine + a soluble [acyl-carrier protein] + AAI-1 + H+  (cytosol)
   Genes: x(1171) or x(1170)

66. Acyl-homoserine-lactone synthase, EC 2.3.1.184
   a 3-oxohexanoyl-[acp] + S-adenosyl-L-methionine <=> S-methyl-5'-thioadenosine + a soluble [acyl-carrier protein] + VAI-1 + H+  (cytosol)
   Genes: x(1171) or x(1170)

67. N-(3-oxo-dodecanoyl)-L-homoserine lactone synthase, EC 2.3.1.184
   a 3-oxododecanoyl-[acp] + S-adenosyl-L-methionine <=> S-methyl-5'-thioadenosine + a soluble [acyl-carrier protein] + PAI-1 + H+  (cytosol)
   Genes: x(1171) or x(1170)

68. N-butyryl-L-homoserine lactone synthase, EC 2.3.1.184
   a butanoyl-[acp] + S-adenosyl-L-methionine <=> S-methyl-5'-thioadenosine + a soluble [acyl-carrier protein] + PAI-1-2 + H+  (cytosol)
   Genes: x(1171) or x(1170)

69. Acyl-homoserine-lactone synthase, EC 2.3.1.184
   an octanoyl-[acp] + S-adenosyl-L-methionine <=> S-methyl-5'-thioadenosine + a soluble [acyl-carrier protein] + VAI-1-2 + H+  (cytosol)
   Genes: x(1171) or x(1170)

70. Acyl-homoserine-lactone synthase, EC 2.3.1.184
   a (3R)-3-hydroxybutanoyl-[acp] + S-adenosyl-L-methionine <=> S-methyl-5'-thioadenosine + a soluble [acyl-carrier protein] + HAI-1 + H+  (cytosol)
   Genes: x(1171) or x(1170)

71. RXN-16025, EC 2.3.1.51
   1-stearoyl-sn-glycerol 3-phosphate + a palmitoyl-[acp] <=> a soluble [acyl-carrier protein] + 1-stearoyl-2-palmitoyl-sn-glycerol 3-phosphate  (cytosol)
   Genes: x(1145) or x(1144) or x(1143)

72. RXN-16076, EC 2.3.1.51
   1-stearoyl-sn-glycerol 3-phosphate + a stearoyl-[acp] <=> a soluble [acyl-carrier protein] + 1-stearoyl-2-stearoyl-sn-glycerol 3-phosphate  (cytosol)
   Genes: x(1145) or x(1144) or x(1143)

73. RXN-16032-PALMITYL-COA/CPD0-2113//CPD-17273/CO-A.39.
   1-stearoyl-sn-glycerol 3-phosphate + palmitoyl-CoA <=> CoA + 1-stearoyl-2-palmitoyl-sn-glycerol 3-phosphate  (cytosol)
   Genes: x(1145) or x(1144) or x(1143)

74. RXN-17014, EC 2.3.1.51
   1-palmitoyl-sn-glycerol 3-phosphate + a cis-vaccenoyl-[acp] => a soluble [acyl-carrier protein] + 1-palmitoyl-2-cis-vaccenoyl phosphatidate  (cytosol)
   Genes: x(1145) or x(1144) or x(1143)

75. RXN-17023, EC 2.3.1.51
   1-palmitoyl-sn-glycerol 3-phosphate + myristoyl-CoA => CoA + 1-palmitoyl-2-myristoyl phosphatidate  (cytosol)
   Genes: x(1145) or x(1144) or x(1143)

76. RXN-17024, EC 2.3.1.51
   1-palmitoyl-sn-glycerol 3-phosphate + a myristoyl-[acp] => a soluble [acyl-carrier protein] + 1-palmitoyl-2-myristoyl phosphatidate  (cytosol)
   Genes: x(1145) or x(1144) or x(1143)

77. RXN0-6705, EC 2.3.1.51
   1-palmitoyl-sn-glycerol 3-phosphate + a palmitoyl-[acp] => a soluble [acyl-carrier protein] + dipalmitoyl phosphatidate  (cytosol)
   Genes: x(1145) or x(1144) or x(1143)

78. OHBUTYRYL-COA-EPIM-RXN-CPD-10261//POLYMER-INST-L-3-HYDROXYACYL-COA-C14-H28.52.
   (3R)-3-hydroxyoctadecanoyl-CoA <=> POLYMER-INST-L-3-HYDROXYACYL-COA-C14-H28  (cytosol)
   Genes: x(1194)

79. RXN-1381-STEAROYL-COA/GLYCEROL-3P//CPD0-2113/CO-A.41.
   sn-glycerol 3-phosphate + stearoyl-CoA => CoA + 1-stearoyl-sn-glycerol 3-phosphate  (cytosol)
   Genes: x(1062) or x(1063)

80. OHBUTYRYL-COA-EPIM-RXN-POLYMER-INST-D-3-HYDROXYACYL-COA-C16-H32//POLYMER-INST-L-3-HYDROXYACYL-COA-C16-H32.83.
   POLYMER-INST-D-3-HYDROXYACYL-COA-C16-H32 <=> POLYMER-INST-L-3-HYDROXYACYL-COA-C16-H32  (cytosol)
   Genes: x(1194)

81. ACYLCOASYN-RXN-POLYMER-INST-CPD66-39-C10-H20/CO-A/ATP//TETRADECANOYL-COA/PPI/AMP.66.
   ATP + CoA + POLYMER-INST-CPD66-39-C10-H20 => AMP + diphosphate + myristoyl-CoA  (cytosol)
   Genes: x(1016) or x(1017) or x(1018) or x(1019) or x(1020) or x(1181) or x(1021)

82. RXN-1381-TETRADECANOYL-COA/GLYCEROL-3P//CPD-18379/CO-A.46.
   sn-glycerol 3-phosphate + myristoyl-CoA => CoA + 1-myristoyl-sn-glycerol 3-phosphate  (cytosol)
   Genes: x(1062) or x(1063)

83. RXN-17019, EC 2.3.1.51
   palmitoleoyl-CoA + 1-myristoyl-sn-glycerol 3-phosphate => CoA + 1-myristoyl-2-palmitoleoyl-sn-glycerol 3-phosphate  (cytosol)
   Genes: x(1145) or x(1144) or x(1143)

84. RXN-17020, EC 2.3.1.51
   1-myristoyl-sn-glycerol 3-phosphate + a palmitoleoyl-[acp] => a soluble [acyl-carrier protein] + 1-myristoyl-2-palmitoleoyl-sn-glycerol 3-phosphate  (cytosol)
   Genes: x(1145) or x(1144) or x(1143)

85. RXN-17021, EC 2.3.1.51
   1-myristoyl-sn-glycerol 3-phosphate + myristoyl-CoA => CoA + 1,2-dimyristoyl-sn-glycerol 3-phosphate  (cytosol)
   Genes: x(1145) or x(1144) or x(1143)

86. RXN-17022, EC 2.3.1.51
   1-myristoyl-sn-glycerol 3-phosphate + a myristoyl-[acp] => a soluble [acyl-carrier protein] + 1,2-dimyristoyl-sn-glycerol 3-phosphate  (cytosol)
   Genes: x(1145) or x(1144) or x(1143)

87. ACYLCOASYN-RXN-POLYMER-INST-CPD66-39-C16-H32/CO-A/ATP//POLYMER-INST-Saturated-Fatty-Acyl-CoA-C16-H32/PPI/AMP.94.
   ATP + CoA + POLYMER-INST-CPD66-39-C16-H32 => AMP + POLYMER-INST-Saturated-Fatty-Acyl-CoA-C16-H32 + diphosphate  (cytosol)
   Genes: x(1016) or x(1017) or x(1018) or x(1019) or x(1020) or x(1181) or x(1021)

88. ACYLCOASYN-RXN-POLYMER-INST-CPD66-39-C2-H4/CO-A/ATP//HEXANOYL-COA/PPI/AMP.59.
   ATP + CoA + POLYMER-INST-CPD66-39-C2-H4 => AMP + hexanoyl-CoA + diphosphate  (cytosol)
   Genes: x(1016) or x(1017) or x(1018) or x(1019) or x(1020) or x(1181) or x(1021)

89. ALCOHOL-DEHYDROG-GENERIC-RXN-OCTANOL/NAD//CPD-371/NADH/PROTON.33.
   NAD+ + 1-octanol <=> 1-octanal + NADH + H+  (cytosol)
   Genes: x(910) or x(909)

90. AMIDASE-RXN-CPD-14534/WATER//GLYCOLLATE/AMMONIUM.37.
   glycolamide + H2O => ammonium + glycolate  (cytosol)
   Genes: x(964) or x(963) or x(962) or x(961)

91. AMP-NUCLEOSID-RXN-AMP/WATER//CPD-15318/ADENINE.29.
   AMP + H2O => adenine + alpha-D-ribose 5-phosphate  (cytosol)
   Genes: x(705)

92. RXN-15139
   adenine + 2 hydroxyl radical => isoguanine + H2O  (cytosol)

93. RXN-7001-ADENOSINE/ARSENATE//ADENINE/RIBOSE-1-ARSENATE.46.
   adenosine + arsenate <=> adenine + ribose-1-arsenate  (cytosol)
   Genes: x(919)

94. RXN-7001-GUANOSINE/ARSENATE//GUANINE/RIBOSE-1-ARSENATE.46.
   arsenate + guanosine <=> guanine + ribose-1-arsenate  (cytosol)
   Genes: x(919)

95. RXN-7001-INOSINE/ARSENATE//HYPOXANTHINE/RIBOSE-1-ARSENATE.49.
   arsenate + inosine <=> hypoxanthine + ribose-1-arsenate  (cytosol)
   Genes: x(919)

96. 1TRANSKETO-RXN-D-SEDOHEPTULOSE-7-P/GAP//CPD-15318/XYLULOSE-5-PHOSPHATE.56.
   alpha-D-ribose 5-phosphate + D-xylulose 5-phosphate => D-sedoheptulose 7-phosphate + D-glyceraldehyde 3-phosphate  (cytosol)
   Genes: x(713) or x(712)

97. PRPPSYN-RXN-CPD-15318/ATP//PRPP/AMP/PROTON.31.
   ATP + alpha-D-ribose 5-phosphate => AMP + H+ + 5-phospho-alpha-D-ribose 1-diphosphate  (cytosol)
   Genes: x(982)

98. RXN-14997
   alpha-D-ribose 5-phosphate => aldehydo-D-ribose 5-phosphate  (cytosol)

99. 1TRANSKETO-RXN-D-SEDOHEPTULOSE-7-P/GAP//CPD-15895/XYLULOSE-5-PHOSPHATE.56.
   aldehydo-D-ribose 5-phosphate + D-xylulose 5-phosphate => D-sedoheptulose 7-phosphate + D-glyceraldehyde 3-phosphate  (cytosol)
   Genes: x(713) or x(712)

100. PRPPSYN-RXN-CPD-15895/ATP//PRPP/AMP/PROTON.31.
   ATP + aldehydo-D-ribose 5-phosphate => AMP + H+ + 5-phospho-alpha-D-ribose 1-diphosphate  (cytosol)
   Genes: x(982)

101. RXN-15345
   alpha-D-ribose 5-phosphate => beta-D-ribose 5-phosphate  (cytosol)

102. 1TRANSKETO-RXN-D-SEDOHEPTULOSE-7-P/GAP//CPD-16551/XYLULOSE-5-PHOSPHATE.56.
   beta-D-ribose 5-phosphate + D-xylulose 5-phosphate => D-sedoheptulose 7-phosphate + D-glyceraldehyde 3-phosphate  (cytosol)
   Genes: x(713) or x(712)

103. PRPPSYN-RXN-CPD-16551/ATP//PRPP/AMP/PROTON.31.
   ATP + beta-D-ribose 5-phosphate => AMP + H+ + 5-phospho-alpha-D-ribose 1-diphosphate  (cytosol)
   Genes: x(982)

104. RXN-15346
   beta-D-ribose 5-phosphate => aldehydo-D-ribose 5-phosphate  (cytosol)

105. AMP-NUCLEOSID-RXN-AMP/WATER//CPD-16551/ADENINE.29.
   AMP + H2O => adenine + beta-D-ribose 5-phosphate  (cytosol)
   Genes: x(705)

106. ANTHRANILOYL-COA-MONOOXYGENASE-RXN-2-AMINOBENZOYL-COA/NADH/OXYGEN-MOLECULE/PROTON//2-AMINO-5-OXOCYCLOHEX-1-ENECARBOXYL-COA/NAD/WATER.98.
   anthraniloyl-CoA + 2 NADH + oxygen + 2 H+ => 2-amino-5-oxocyclohex-1-enecarboxyl-CoA + 2 NAD+ + H2O  (cytosol)
   Genes: x(762)

107. ANTHRANILOYL-COA-MONOOXYGENASE-RXN-2-AMINOBENZOYL-COA/NADPH/OXYGEN-MOLECULE/PROTON//2-AMINO-5-OXOCYCLOHEX-1-ENECARBOXYL-COA/NADP/WATER.100.
   anthraniloyl-CoA + 2 NADPH + oxygen + 2 H+ => 2-amino-5-oxocyclohex-1-enecarboxyl-CoA + 2 NADP+ + H2O  (cytosol)
   Genes: x(762)

108. 2-hydroxy-1,2-diphenylethanone benzaldehyde-lyase, EC 4.1.2.38
   benzoin <=> 2 benzaldehyde  (cytosol)
   Genes: x(346)

109. Citrate oxaloacetate-lyase ((pro-3S)-CH2COO- -->acetate), EC 4.1.3.6
   citrate => acetate + oxaloacetate  (cytosol)
   Genes: x(1121)

110. D-AMINO-ACID-OXIDASE-RXN-D-ALANINE/WATER/OXYGEN-MOLECULE//PYRUVATE/AMMONIUM/HYDROGEN-PEROXIDE.69.
   D-alanine + oxygen + H2O => ammonium + hydrogen peroxide + pyruvate  (cytosol)
   Genes: x(242)